1496.897 (emmamglass/PATHGENN): Nicotinate and nicotinamide metabolism
Organism: Clostridioides difficile
17 reactions and 20 genes.
The model file names no subsystems; reactions are grouped by the subsystem or pathway that their identifiers have in BiGG, VMH, KEGG or MetaCyc, so a group may be only a fragment of its pathway.
Gene identifiers with a prefix, such as cdf:CD630_23710, appear to be sequence matches in KEGG and can belong to other species.

reaction | equation | compartment | EC | gene rule | PMID
L-Aspartate Oxidase | O2 + L-Aspartate -> Iminoaspartate + H2O2 | cytosol | 1.4.3.16 | cdf:CD630_23710 | -
Quinolinate Synthase | Glycerone-phosphate + Iminoaspartate -> Quinolinate + 2 H2O + Phosphate + H+ | cytosol | 2.5.1.72 | cdf:CD630_23720 | -
Rxnbwi-19.X | ATP + NAD <-> NADP + ADP + H+ | cytosol | 2.7.1.23 | cdf:CD630_10490 | -
Maleamate Amidohydrolase | Maleate + NH3 <-> Maleamate + H2O | cytosol | 3.5.1.107 | hdf:AArcSl_1053 | -
Nicotinate Phosphoribosyltransferase | Nicotinate ribonucleotide + PPi <-> PRPP + Niacin | cytosol | 2.4.2.11 | aaxa:NCTC10138_01451 or cdf:CD630_35430 | -
Nicotinate D-ribonucleoside:orthophosphate ribosyltransferase | Nicotinate D-ribonucleoside + Phosphate <-> H+ + Niacin + Ribose 1-phosphate | cytosol | 2.4.2.1 | ols:Olsu_1422 or cdc:CD196_1084 | -
nicotinate:NADP+ 6-oxidoreductase (hydroxylating) | H2O + NADP + Niacin <-> 6-Hydroxynicotinate + NADPH + H+ | cytosol | 1.17.1.5 | dor:Desor_1381 | -
Nicotinamidase | H2O + Nicotinamide <-> NH3 + Niacin | cytosol | 3.5.1.19, 3.5.1.4 | fia:NA23_04480 | -
N-Ribosylnicotinamide:orthophosphate ribosyltransferase | N-Ribosylnicotinamide + Phosphate <-> Nicotinamide + H+ + Ribose 1-phosphate | cytosol | 2.4.2.1 | ols:Olsu_1422 or cdc:CD196_1084 | -
Atp:Nicotinamide-Nucleotide Adenylyltransferase, Nucleus | Nicotinamide ribonucleotide + ATP <-> NAD + PPi | cytosol | 2.7.7.1, 2.7.7.18 | cdf:CD630_25240 or clt:CM240_1495 or smf:Smon_0517 or mul:MUL_3692 | -
Atp:Nicotinamide-Nucleotide Adenylyltransferase, Nucleus | ATP + Nicotinate ribonucleotide -> Deamido-NAD + PPi | cytosol | 2.7.7.1, 2.7.7.18 | cdf:CD630_25240 or clt:CM240_1495 or smf:Smon_0517 or mul:MUL_3692 | -
Nad(+) Synthetase | ATP + NH3 + Deamido-NAD -> NAD + PPi + AMP + 2 H+ | cytosol | 6.3.1.5, 6.3.5.1 | cdf:CD630_07940 | -
N-ribosylnicotinamide ribohydrolase | H2O + N-Ribosylnicotinamide -> beta-D-Ribofuranose + H+ + Nicotinamide | cytosol | 3.2.2.-, 3.2.2.1 | cdf:CD630_16820 | -
Nicotinamide ribonucleotide phosphohydrolase | H2O + Nicotinamide ribonucleotide <-> Phosphate + N-Ribosylnicotinamide | cytosol | 3.1.3.5 | cdf:CD630_25370 or tco:Theco_1499 or caqu:CAQU_08040 | -
ATP:N-ribosylnicotinamide 5'-phosphotransferase | ATP + N-Ribosylnicotinamide <-> ADP + H+ + Nicotinamide ribonucleotide | cytosol | 2.7.1.22 | smf:Smon_0517 | -
Nicotinamide-D-ribonucleotide amidohydrolase | H2O + Nicotinamide ribonucleotide <-> NH3 + Nicotinate ribonucleotide | cytosol | 3.5.1.42 | cdf:CD630_14090 | -
Nicotinate D-ribonucleotide phosphohydrolase | H2O + Nicotinate ribonucleotide -> Phosphate + Nicotinate D-ribonucleoside | cytosol | 3.1.3.5 | cdf:CD630_25370 or tco:Theco_1499 or caqu:CAQU_08040 | -

Genes: aaxa:NCTC10138_01451, cdf:CD630_35430, cdf:CD630_25240, clt:CM240_1495, smf:Smon_0517, mul:MUL_3692, ols:Olsu_1422, cdc:CD196_1084, cdf:CD630_16820, cdf:CD630_25370, tco:Theco_1499, caqu:CAQU_08040, cdf:CD630_23710, cdf:CD630_23720, dor:Desor_1381, cdf:CD630_14090, fia:NA23_04480, cdf:CD630_10490, hdf:AArcSl_1053, cdf:CD630_07940